One subsystem of Path2Models BMID000000142499, a genome-scale metabolic model of Candidatus Kinetoplastibacterium galatii TCC219: 2 reactions and 3 genes.
The model assigns no subsystems; reactions are grouped by the KEGG pathway of their KEGG reaction, so a group may be only a fragment of its pathway. Arrows are two-way because the pipeline did not curate directions.

1. acyl-CoA:1-acyl-sn-glycerol-3-phosphate 2-O-acyltransferase, EC 2.3.1.51
   a 1,2-diacylglycerol-3-phosphate + CoA ⇌ 1-acyl-sn-glycerol 3-phosphate + acyl-CoA  (intracellular)
   Genes: ST1E_0970
   KEGG R02241

2. acyl-CoA:sn-glycerol-3-phosphate 1-O-acyltransferase, EC 2.3.1.15
   CoA + 1-acyl-sn-glycerol 3-phosphate ⇌ acyl-CoA + sn-glycerol 3-phosphate(2-)  (intracellular)
   Genes: ST1E_0559 or ST1E_0830
   KEGG R00851

Genes: ST1E_0970, ST1E_0559, ST1E_0830

Subsystem: Glycerolipid metabolism